291644.0 (lanl/friendlyNets): Porphyrin and chlorophyll metabolism
Organism: Bacteroides salyersiae
15 reactions and 3 genes.
The model file names no subsystems; reactions are grouped by the subsystem or pathway that their identifiers have in BiGG, VMH, KEGG or MetaCyc, so a group may be only a fragment of its pathway.

reaction | equation | compartment | EC | gene rule | PMID
ATP:cob(I)yrinic acid-a,c-diamide Cobeta-adenosyltransferase | Cob(I)yrinate diamide + ATP + H+ -> Triphosphate + Adenosyl cobyrinate diamide | cytosol | 2.5.1.17 | RB604_RS02300 [WP_005928910.1] | -
L-Glutamate:tRNA(Glu) ligase (AMP-forming) | tRNA-Glu + ATP + L-Glutamate -> L-Glutamyl-tRNA-Glu + PPi + AMP + H+ | cytosol | 6.1.1.17, 6.1.1.24 | WP_264380386.1 | -
ATP:cobinamide Cobeta-adenosyltransferase | Cobinamide + ATP + H+ -> Adenosyl cobinamide + Triphosphate | cytosol | 2.5.1.17 | RB604_RS02300 [WP_005928910.1] | -
Adenosyl cobinamide kinase | ATP + Adenosyl cobinamide -> Adenosyl cobinamide phosphate + ADP + H+ | cytosol | 2.7.1.156 | - | -
Adenosyl cobinamide phosphate guanyltransferase | GTP + Adenosyl cobinamide phosphate -> Adenosylcobinamide-GDP + PPi + H+ | cytosol | 2.7.7.62 | - | -
Adenosylcobalamin 5'-phosphate synthase | alpha-Ribazole + Adenosylcobinamide-GDP -> H+ + GMP + Calomide | cytosol | 2.7.8.26 | - | -
ATP:cob(I)alamin Co-beta-adenosyltransferase | ATP + Cbl -> Calomide + Triphosphate | cytosol | 2.5.1.17 | RB604_RS02300 [WP_005928910.1] | -
5-aminolevulinate hydro-lyase (adding 5-aminolevulinate and cyclizing; porphobilinogen-forming) | 2 5-Aminolevulinate -> 2 H2O + H+ + Porphobilinogen | cytosol | 4.2.1.24 | - | -
porphobilinogen:(4-[2-carboxyethyl]-3-[carboxymethyl]pyrrol-2-yl)methyltransferase (hydrolysing) | 4 Porphobilinogen + H2O -> 4 NH3 + Hydroxymethylbilane | cytosol | 2.5.1.61, 4.3.1.8 | - | -
Hydroxymethylbilane hydro-lyase(cyclizing) | Hydroxymethylbilane <-> UroporphyrinogenIII + H2O | cytosol | 4.2.1.75 | WP_005927890.1 | -
S-Adenosyl-L-methionine:uroporphyrin-III C-methyltransferase | 2 S-Adenosyl-L-methionine + UroporphyrinogenIII -> 2 S-Adenosyl-homocysteine + H+ + Precorrin 2 | cytosol | 2.1.1.107 | - | -
S-Adenosyl-L-methionine:uroporphyrin-III C-methyltransferase | Precorrin 2 + NAD -> Sirohydrochlorin + NADH + 2 H+ | cytosol | 1.3.1.76 | - | -
S-Adenosyl-L-methionine:uroporphyrin-III C-methyltransferase | Sirohydrochlorin + Fe2+ -> 2 H+ + Siroheme | cytosol | 4.99.1.4 | - | -
Nicotinate-nucleotide:dimethylbenzimidazole phospho-D-ribosyltransferase | Nicotinate ribonucleotide + Dimethylbenzimidazole -> H+ + Niacin + alpha-Ribazole 5'-phosphate | cytosol | 2.4.2.21 | - | -
alpha-ribazole 5-phosphate phosphatase | alpha-Ribazole 5'-phosphate + H2O -> alpha-Ribazole + Phosphate | cytosol | 3.1.3.73 | - | -

Genes: WP_005927890.1, RB604_RS02300, WP_264380386.1